Pyrimidine metabolism in Natranaerobius thermophilus (strain ATCC BAA-1301 / DSM 18059 / JW/NM-WN-LF)
Subsystem of Path2Models BMID000000140598, a genome-scale metabolic model of Natranaerobius thermophilus (strain ATCC BAA-1301 / DSM 18059 / JW/NM-WN-LF). It holds 62 reactions and 68 genes.
The model assigns no subsystems; reactions are grouped by the KEGG pathway of their KEGG reaction, so a group may be only a fragment of its pathway. Arrows are two-way because the pipeline did not curate directions.

1. ATP:UMP phosphotransferase, EC 2.7.4.14, 2.7.4.22, 2.7.4.25, 2.7.4.4
   UDP + ADP <=> ATP + UMP(2-)  (intracellular)
   Genes: Nther_1429 or Nther_1640 or MetaCyc_GHRL_1465_MONOMER or MetaCyc_GHRL_1681_MONOMER

2. UMP:diphosphate phospho-alpha-D-ribosyltransferase, EC 2.4.2.9
   uracil + 5-phosphoribosyl diphosphate <=> diphosphate(3-) + UMP(2-)  (intracellular)
   Genes: Nther_2766 or Nther_2857 or MetaCyc_GHRL_2826_MONOMER or MetaCyc_GHRL_2918_MONOMER

3. Orotidine-5'-phosphate:diphosphate phospho-alpha-D-ribosyl-transferase, EC 2.4.2.10
   orotate + 5-phosphoribosyl diphosphate <=> diphosphate(3-) + orotidine 5'-phosphate(3-)  (intracellular)
   Genes: Nther_2760 or MetaCyc_GHRL_2820_MONOMER

4. orotidine-5'-phosphate carboxy-lyase (UMP-forming), EC 4.1.1.23
   H(+) + orotidine 5'-phosphate(3-) <=> CO(2) + UMP(2-)  (intracellular)
   Genes: Nther_2761 or MetaCyc_GHRL_2821_MONOMER

5. N-Carbamoyl-beta-alanine amidohydrolase, EC 3.5.1.6
   2 H(+) + H2O + N-carbamoyl-beta-alaninate <=> CO(2) + beta-alanine zwitterion + NH4(+)  (intracellular)
   Genes: MetaCyc_GHRL_1650_MONOMER

6. UTP:ammonia ligase (ADP-forming), EC 6.3.4.2
   2 H(+) + CTP(3-) + ADP + phosphate <=> UTP (3-) + NH4(+) + ATP  (intracellular)
   Genes: Nther_2887

7. Cytidine aminohydrolase, EC 3.5.4.5
   H(+) + H2O + cytidine <=> NH4(+) + uridine  (intracellular)
   Genes: Nther_1203 or MetaCyc_GHRL_1231_MONOMER

8. dCMP aminohydrolase, EC 3.5.4.12, 3.5.4.14
   H(+) + H2O + dCMP(2-) <=> NH4(+) + dUMP  (intracellular)
   Genes: Nther_2856 or MetaCyc_GHRL_2917_MONOMER

9. 5,10-methylenetetrahydrofolate,NADPH:dUMP C-methyltransferase, EC 2.1.1.148
   H(+) + (6R)-5,10-methylenetetrahydrofolate + dUMP + NADPH <=> dTMP + NADP(+) + (6S)-5,6,7,8-tetrahydrofolate  (intracellular)
   Genes: Nther_0173 or MetaCyc_GHRL_190_MONOMER

10. ATP:dTMP phosphotransferase, EC 2.7.4.12, 2.7.4.9
   dTDP + ADP <=> dTMP + ATP  (intracellular)
   Genes: Nther_0033 or MetaCyc_GHRL_44_MONOMER

11. Thymidylate 5'-phosphohydrolase, EC 3.1.3.35, 3.1.3.5
   H2O + dTMP <=> thymidine + phosphate  (intracellular)
   Genes: Nther_1598

12. ATP:thymidine 5'-phosphotransferase, EC 2.7.1.21
   H(+) + dTMP + ADP <=> ATP + thymidine  (intracellular)
   Genes: Nther_1760 or MetaCyc_GHRL_1800_MONOMER

13. thymidine:phosphate deoxy-alpha-D-ribosyltransferase, EC 2.4.2.2, 2.4.2.4
   thymidine + phosphate <=> thymine + 2-deoxy-alpha-D-ribose 1-phosphate(2-)  (intracellular)
   Genes: MetaCyc_GHRL_1706_MONOMER

14. deoxyuridine:orthophosphate 2-deoxy-D-ribosyltransferase, EC 2.4.2.1, 2.4.2.2, 2.4.2.23, 2.4.2.4
   2'-deoxyuridine + phosphate <=> uracil + 2-deoxy-alpha-D-ribose 1-phosphate(2-)  (intracellular)
   Genes: Nther_1666 or MetaCyc_GHRL_1706_MONOMER

15. 5,6-Dihydrouracil:NADP+ oxidoreductase, EC 1.3.1.1, 1.3.1.2
   H(+) + uracil + NADPH <=> NADP(+) + 5,6-dihydrouracil  (intracellular)

16. 5,6-Dihydrouracil amidohydrolase, EC 3.5.2.2
   H2O + 5,6-dihydrouracil <=> H(+) + N-carbamoyl-beta-alaninate  (intracellular)
   Genes: MetaCyc_GHRL_891_MONOMER

17. NADPH:oxidized-thioredoxin oxidoreductase, EC 1.6.4.5, 1.8.1.9
   H(+) + thioredoxin disulfide + NADPH <=> thioredoxin + NADP(+)  (intracellular)
   Genes: Nther_0135 or Nther_0470 or Nther_2134 or MetaCyc_GHRL_152_MONOMER or MetaCyc_GHRL_496_MONOMER or MetaCyc_GHRL_2193_MONOMER

18. 5,6-Dihydrothymine:NADP+ oxidoreductase, EC 1.3.1.2
   H(+) + thymine + NADPH <=> NADP(+) + 5,6-dihydrothymine  (intracellular)
   Genes: MetaCyc_GHRL_2822_MONOMER

19. 5,6-Dihydrothymine amidohydrolase, EC 3.5.2.2
   H2O + 5,6-dihydrothymine <=> H(+) + 3-ureido-isobutyrate  (intracellular)
   Genes: MetaCyc_GHRL_891_MONOMER

20. 2'-Deoxyuridine 5'-diphosphate:oxidized-thioredoxin 2'-oxidoreductase, EC 1.17.4.1
   thioredoxin + UDP <=> thioredoxin disulfide + H2O + dUDP  (intracellular)
   Genes: Nther_0149

21. ATP:dUDP phosphotransferase, EC 2.7.4.6
   H(+) + ATP + dUDP <=> dUTP(3-) + ADP  (intracellular)
   Genes: Nther_1605

22. 2'-Deoxyuridine 5'-triphosphate:oxydized-thioredoxin 2'-oxidoreductase, EC 1.17.4.2
   thioredoxin disulfide + H2O + dUTP(3-) <=> UTP (3-) + thioredoxin  (intracellular)
   Genes: Nther_0127

23. 2'-Deoxyuridine 5'-triphosphate:oxydized-thioredoxin 2'-oxidoreductase, EC 1.17.4.2
   thioredoxin + CTP(3-) <=> thioredoxin disulfide + H2O + dCTP(3-)  (intracellular)
   Genes: Nther_0127

24. ATP:dCDP phosphotransferase, EC 2.7.4.6
   H(+) + ATP + dCDP <=> dCTP(3-) + ADP  (intracellular)
   Genes: Nther_1605 or MetaCyc_GHRL_1645_MONOMER

25. Deoxycytidine triphosphate:DNA deoxynucleotidyltransferase (DNA-directed), EC 2.7.7.7
   diphosphate(3-) + DNA <=> dCTP(3-) + DNA  (intracellular)
   Genes: Nther_0002 or Nther_0015 or Nther_0038 or Nther_0549 or Nther_0595 or Nther_1175 or Nther_1439 or Nther_1892

26. dCTP aminohydrolase, EC 3.5.4.13, 3.5.4.14
   H(+) + H2O + dCTP(3-) <=> NH4(+) + dUTP(3-)  (intracellular)
   Genes: MetaCyc_GHRL_2028_MONOMER

27. dUTP nucleotidohydrolase, EC 3.6.1.19, 3.6.1.23
   H2O + dUTP(3-) <=> H(+) + diphosphate(3-) + dUMP  (intracellular)
   Genes: Nther_1970 or Nther_1950 or MetaCyc_GHRL_2028_MONOMER

28. ATP:dUMP phosphotransferase, EC 2.7.4.14, 2.7.4.22, 2.7.4.25, 2.7.4.4, 2.7.4.9, 2.7.4.-
   dUDP + ADP <=> dUMP + ATP  (intracellular)
   Genes: Nther_0033

29. ATP:deoxyuridine 5'-phosphotransferase, EC 2.7.1.21, 2.7.1.76
   H(+) + dUMP + ADP <=> ATP + 2'-deoxyuridine  (intracellular)
   Genes: Nther_1760 or MetaCyc_GHRL_1800_MONOMER

30. Deoxycytidine aminohydrolase, EC 3.5.4.14, 3.5.4.5
   H(+) + H2O + 2'-deoxycytidine <=> NH4(+) + 2'-deoxyuridine  (intracellular)
   Genes: Nther_1203

31. Cytosine aminohydrolase, EC 3.5.4.1
   H(+) + H2O + cytosine <=> NH4(+) + uracil  (intracellular)

32. Uridine:phosphate alpha-D-ribosyltransferase, EC 2.4.2.2, 2.4.2.3
   uridine + phosphate <=> uracil + alpha-D-ribose 1-phosphate(2-)  (intracellular)
   Genes: MetaCyc_GHRL_1706_MONOMER

33. Cytidine:orthophosphate alpha-D-ribosyltransferase, EC 2.4.2.2
   cytidine + phosphate <=> alpha-D-ribose 1-phosphate(2-) + cytosine  (intracellular)
   Genes: Nther_1665

34. Cytidine ribohydrolase, EC 3.2.2.1, 3.2.2.3, 3.2.2.8
   H2O + cytidine <=> beta-D-ribose + cytosine  (intracellular)
   Genes: Nther_1665

35. 5,10-Methylenetetrahydrofolate:dUMP C-methyltransferase, EC 2.1.1.45
   (6R)-5,10-methylenetetrahydrofolate + dUMP <=> dTMP + dihydrofolate(2-)  (intracellular)

36. UTP:RNA uridylyltransferase, EC 2.7.7.48, 2.7.7.52, 2.7.7.6
   diphosphate(3-) + A 3'-phosphopolynucleotide <=> UTP (3-) + A 3'-phosphopolynucleotide  (intracellular)
   Genes: Nther_0186 or Nther_0187 or Nther_0223 or Nther_1330

37. polyribonucleotide:phosphate uridylyltransferase, EC 2.7.7.8
   UDP + A 3'-phosphopolynucleotide <=> A 3'-phosphopolynucleotide + phosphate  (intracellular)
   Genes: Nther_1450

38. CTP:RNA cytidylyltransferase (DNA-directed), EC 2.7.7.48, 2.7.7.6
   A 3'-phosphopolynucleotide + CTP(3-) <=> diphosphate(3-) + A 3'-phosphopolynucleotide  (intracellular)
   Genes: Nther_0186 or Nther_0187 or Nther_0223 or Nther_1330

39. polyribonucleotide:phosphate cytidylyltransferase, EC 2.7.7.8
   CDP + A 3'-phosphopolynucleotide <=> A 3'-phosphopolynucleotide + phosphate  (intracellular)
   Genes: Nther_1450

40. deoxythymidine triphosphate:DNA deoxynucleotidyltransferase (DNA-directed), EC 2.7.7.7
   diphosphate(3-) + DNA <=> dTTP(3-) + DNA  (intracellular)
   Genes: Nther_0002 or Nther_0015 or Nther_0038 or Nther_0549 or Nther_0595 or Nther_1175 or Nther_1439 or Nther_1892

41. ATP:dTDP phosphotransferase, EC 2.7.4.6
   H(+) + dTDP + ATP <=> dTTP(3-) + ADP  (intracellular)
   Genes: Nther_1605 or MetaCyc_GHRL_1645_MONOMER

42. Uridine triphosphate pyrophosphohydrolase, EC 3.1.3.31, 3.1.4.1, 3.6.1.19, 3.6.1.23, 3.6.1.8, 3.6.1.9
   H(+) + diphosphate(3-) + UMP(2-) <=> UTP (3-) + H2O  (intracellular)
   Genes: Nther_1950

43. ATP:UDP phosphotransferase, EC 2.7.4.6
   H(+) + UDP + ATP <=> UTP (3-) + ADP  (intracellular)
   Genes: Nther_1605 or MetaCyc_GHRL_1645_MONOMER

44. UTP:L-glutamine amido-ligase (ADP-forming), EC 6.3.4.2
   2 H(+) + CTP(3-) + ADP + L-glutamate + phosphate <=> UTP (3-) + H2O + ATP + L-glutamine zwitterion  (intracellular)
   Genes: Nther_2887 or MetaCyc_GHRL_2948_MONOMER

45. hydrogen-carbonate:L-glutamine amido-ligase (ADP-forming, carbamate-phosphorylating), EC 6.3.5.5
   H2O + 2 ATP + L-glutamine zwitterion + bicarbonate <=> 2 H(+) + carbamoyl phosphate(2-) + 2 ADP + L-glutamate + phosphate  (intracellular)
   Genes: Nther_2445 or Nther_2446 or Nther_2522 or MetaCyc_GHRL_2506_MONOMER or MetaCyc_GHRL_2507_MONOMER

46. carbamoyl-phosphate:L-aspartate carbamoyltransferase, EC 2.1.3.2
   H(+) + N-carbamoyl-L-aspartate(2-) + phosphate <=> carbamoyl phosphate(2-) + L-aspartate(1-)  (intracellular)
   Genes: Nther_2765 or MetaCyc_GHRL_2825_MONOMER

47. 2'-Deoxycytidine diphosphate:oxidized-thioredoxin 2'-oxidoreductase, EC 1.17.4.1
   thioredoxin + CDP <=> thioredoxin disulfide + H2O + dCDP  (intracellular)
   Genes: Nther_0149 or MetaCyc_GHRL_166_MONOMER

48. ATP:dCMP phosphotransferase, EC 2.7.4.14, 2.7.4.25, 2.7.4.-
   dCDP + ADP <=> dCMP(2-) + ATP  (intracellular)
   Genes: Nther_1640 or MetaCyc_GHRL_1681_MONOMER

49. 2'-Deoxycytidine 5'-monophosphate phosphohydrolase, EC 3.1.3.-, 3.1.3.5
   H2O + dCMP(2-) <=> 2'-deoxycytidine + phosphate  (intracellular)
   Genes: Nther_1598

50. dCDP nucleotidohydrolase, EC 3.6.1.12, 3.6.1.15, 3.6.1.19, 3.6.1.6, 3.6.1.9
   H2O + dCDP <=> H(+) + dCMP(2-) + phosphate  (intracellular)
   Genes: Nther_1640

51. Uridine 5'-monophosphate phosphohydrolase, EC 3.1.3.1, 3.1.3.2, 3.1.3.25, 3.1.3.31, 3.1.3.5, 3.1.4.16
   H2O + UMP(2-) <=> uridine + phosphate  (intracellular)
   Genes: Nther_1598

52. GTP:uridine 5'-phosphotransferase, EC 2.7.1.48
   H(+) + uridine + GTP <=> H(+) + GDP(2-) + UMP(2-)  (intracellular)

53. GTP:cytidine 5'-phosphotransferase, EC 2.7.1.-, 2.7.1.48
   H(+) + cytidine + GTP <=> H(+) + GDP(2-) + CMP  (intracellular)

54. ATP:uridine 5'-phosphotransferase, EC 2.7.1.48
   H(+) + ADP + UMP(2-) <=> uridine + ATP  (intracellular)

55. (S)-dihydroorotate:fumarate oxidoreductase, EC 1.3.98.1
   orotate + succinate(2-) <=> (S)-dihydroorotate + fumarate(2-)  (intracellular)
   Genes: Nther_2762

56. (S)-dihydroorotate amidohydrolase, EC 3.5.2.3
   H2O + (S)-dihydroorotate <=> H(+) + N-carbamoyl-L-aspartate(2-)  (intracellular)
   Genes: Nther_2764 or MetaCyc_GHRL_2824_MONOMER

57. (S)-dihydroorotate:quinone oxidoreductase, EC 1.3.5.2
   orotate + a quinol <=> a quinone + (S)-dihydroorotate  (intracellular)
   Genes: Nther_2762

58. (S)-dihydroorotate:NAD+ oxidoreductase, EC 1.3.1.14, 1.3.3.2, 1.3.99.11
   H(+) + NADH(2-) + orotate <=> (S)-dihydroorotate + NAD(+)  (intracellular)
   Genes: Nther_2762

59. ATP:CDP phosphotransferase, EC 2.7.4.3, 2.7.4.6
   H(+) + CDP + ATP <=> CTP(3-) + ADP  (intracellular)
   Genes: Nther_1605 or MetaCyc_GHRL_1645_MONOMER

60. ATP:CMP phosphotransferase, EC 2.7.4.14, 2.7.4.25, 2.7.4.3
   CDP + ADP <=> ATP + CMP  (intracellular)
   Genes: Nther_1640 or MetaCyc_GHRL_1681_MONOMER

61. Cytidine-5'-monophosphate phosphohydrolase, EC 3.1.3.1, 3.1.3.2, 3.1.3.5
   H2O + CMP <=> cytidine + phosphate  (intracellular)
   Genes: Nther_1598

62. ATP:cytidine 5'-phosphotransferase, EC 2.7.1.-, 2.7.1.48, 2.7.1.76
   H(+) + CMP + ADP <=> ATP + cytidine  (intracellular)

Genes: Nther_0149, Nther_1429, Nther_1640, MetaCyc_GHRL_1465_MONOMER, MetaCyc_GHRL_1681_MONOMER, Nther_0173, MetaCyc_GHRL_190_MONOMER, Nther_2445, Nther_2446, Nther_2522, MetaCyc_GHRL_2506_MONOMER, MetaCyc_GHRL_2507_MONOMER, Nther_2765, MetaCyc_GHRL_2825_MONOMER, Nther_2764, MetaCyc_GHRL_2824_MONOMER, Nther_2762, Nther_2760, MetaCyc_GHRL_2820_MONOMER, Nther_1450, Nther_0186, Nther_0187, Nther_0223, Nther_1330, Nther_1605, MetaCyc_GHRL_1645_MONOMER, Nther_2887, MetaCyc_GHRL_2948_MONOMER, Nther_2766, Nther_2857, MetaCyc_GHRL_2826_MONOMER, MetaCyc_GHRL_2918_MONOMER, Nther_1598, Nther_1203, MetaCyc_GHRL_1231_MONOMER, Nther_1665, Nther_0135, Nther_0470, Nther_2134, MetaCyc_GHRL_152_MONOMER, MetaCyc_GHRL_496_MONOMER, MetaCyc_GHRL_2193_MONOMER, Nther_0127, MetaCyc_GHRL_166_MONOMER, Nther_0002, Nther_0015, Nther_0038, Nther_0549, Nther_0595, Nther_1175, Nther_1439, Nther_1892, Nther_2856, MetaCyc_GHRL_2917_MONOMER, Nther_1970, Nther_1950, MetaCyc_GHRL_2028_MONOMER, Nther_0033, Nther_1760, MetaCyc_GHRL_1800_MONOMER, Nther_1666, MetaCyc_GHRL_1706_MONOMER, MetaCyc_GHRL_44_MONOMER, Nther_2761, MetaCyc_GHRL_2821_MONOMER, MetaCyc_GHRL_1650_MONOMER, MetaCyc_GHRL_2822_MONOMER, MetaCyc_GHRL_891_MONOMER